A KEGG organism pathway
Organism: Streptococcus pyogenes Alab49 (serotype M53) (Prokaryotes > Bacteria > Bacilli > Streptococcus)
Projected from a reference pathway through KEGG orthologs, so not all of it need apply to this organism.

Reactions
  L-Methionine => S-Adenosyl-L-methionine. Orthophosphate + Diphosphate + S-Adenosyl-L-methionine <=> ATP + L-Methionine + H2O (R00177, EC 2.5.1.6). Catalysed by S-adenosylmethionine synthetase: SPYALAB49_000486, metK (SPYALAB49_001106).
  3-Dehydroshikimate => 3,5-Dehydroshikimate. 3-Dehydroshikimate + NADP+ <=> 3,5-Dehydroshikimate + NADPH + H+ (R12885, EC 1.1.1.25). Catalysed by shikimate dehydrogenase: SPYALAB49_000482.

The pathway described above: Biosynthesis of various plant secondary metabolites - Streptococcus pyogenes Alab49 (serotype M53)
KEGG pathway stz00999
Class: Metabolism > Biosynthesis of other secondary metabolites
